Tyrosine metabolism in an organism or community that the file does not name
Subsystem of Ochrobactrum_A_rhizosphaerae_MAG_01_testmultiplegenomes (TheMEMOLab/SalmonMicrobialGenomeAtlas_SMGA), a genome-scale metabolic model of an organism or community that the file does not name. It holds 6 reactions and 16 genes.

1. Fumarylacetoacetase (FUMAC), EC 3.7.1.2
   4-fumarylacetoacetate(2-) + H2O -> Acetoacetate + Fumarate + H+  (cytosol)
   Genes: Ochrobactrum_A_rhizosphaerae_MAG_01__testmultiplegenomes.RAST.CDS.386 or Ochrobactrum_A_rhizosphaerae_MAG_01__testmultiplegenomes.RAST.CDS.1867 or Ochrobactrum_A_rhizosphaerae_MAG_01__testmultiplegenomes.RAST.CDS.387

2. Arogenate dehydrogenase (NAD+) (L_AROND)
   L-Arogenate + NAD+ <-> CO2 + NADH + L-tyrosine  (cytosol)
   Genes: Ochrobactrum_A_rhizosphaerae_MAG_01__testmultiplegenomes.RAST.CDS.1409

3. Tyrosine Transaminase (TYRTA), EC 2.6.1.1, 2.6.1.5, 2.6.1.57
   2-Oxoglutarate + L-tyrosine <-> 3-(4-hydroxyphenyl)pyruvate + L-glutamate  (cytosol)
   Genes: (Ochrobactrum_A_rhizosphaerae_MAG_01__testmultiplegenomes.RAST.CDS.775 or Ochrobactrum_A_rhizosphaerae_MAG_01__testmultiplegenomes.RAST.CDS.3265 or Ochrobactrum_A_rhizosphaerae_MAG_01__testmultiplegenomes.RAST.CDS.817 or Ochrobactrum_A_rhizosphaerae_MAG_01__testmultiplegenomes.RAST.CDS.1979 or Ochrobactrum_A_rhizosphaerae_MAG_01__testmultiplegenomes.RAST.CDS.1882 or Ochrobactrum_A_rhizosphaerae_MAG_01__testmultiplegenomes.RAST.CDS.3973 or Ochrobactrum_A_rhizosphaerae_MAG_01__testmultiplegenomes.RAST.CDS.2769) or ((Ochrobactrum_A_rhizosphaerae_MAG_01__testmultiplegenomes.RAST.CDS.3301 or Ochrobactrum_A_rhizosphaerae_MAG_01__testmultiplegenomes.RAST.CDS.1408) and (Ochrobactrum_A_rhizosphaerae_MAG_01__testmultiplegenomes.RAST.CDS.3301 or Ochrobactrum_A_rhizosphaerae_MAG_01__testmultiplegenomes.RAST.CDS.1408))

4. prephenate dehydrogenase (PPND), EC 1.3.1.12
   NAD+ + Prephenate -> 3-(4-hydroxyphenyl)pyruvate + CO2 + NADH  (cytosol)
   Genes: Ochrobactrum_A_rhizosphaerae_MAG_01__testmultiplegenomes.RAST.CDS.2862 or Ochrobactrum_A_rhizosphaerae_MAG_01__testmultiplegenomes.RAST.CDS.1409 or Ochrobactrum_A_rhizosphaerae_MAG_01__testmultiplegenomes.RAST.CDS.2889

5. PrephenateNADP+ oxidoreductase(decarboxylating) (PPND2), EC 1.3.1.13
   NADP+ + Prephenate -> 3-(4-hydroxyphenyl)pyruvate + CO2 + NADPH  (cytosol)
   Genes: Ochrobactrum_A_rhizosphaerae_MAG_01__testmultiplegenomes.RAST.CDS.2862 or Ochrobactrum_A_rhizosphaerae_MAG_01__testmultiplegenomes.RAST.CDS.1409

6. S-Formylglutathione Hydralase (SFGTH)
   S-formylglutathionate(1-) + H2O -> Formate + Reduced glutathione + H+  (cytosol)
   Genes: Ochrobactrum_A_rhizosphaerae_MAG_01__testmultiplegenomes.RAST.CDS.3702

Genes: Ochrobactrum_A_rhizosphaerae_MAG_01__testmultiplegenomes.RAST.CDS.386, Ochrobactrum_A_rhizosphaerae_MAG_01__testmultiplegenomes.RAST.CDS.1867, Ochrobactrum_A_rhizosphaerae_MAG_01__testmultiplegenomes.RAST.CDS.387, Ochrobactrum_A_rhizosphaerae_MAG_01__testmultiplegenomes.RAST.CDS.1409, Ochrobactrum_A_rhizosphaerae_MAG_01__testmultiplegenomes.RAST.CDS.2862, Ochrobactrum_A_rhizosphaerae_MAG_01__testmultiplegenomes.RAST.CDS.2889, Ochrobactrum_A_rhizosphaerae_MAG_01__testmultiplegenomes.RAST.CDS.3702, Ochrobactrum_A_rhizosphaerae_MAG_01__testmultiplegenomes.RAST.CDS.775, Ochrobactrum_A_rhizosphaerae_MAG_01__testmultiplegenomes.RAST.CDS.3265, Ochrobactrum_A_rhizosphaerae_MAG_01__testmultiplegenomes.RAST.CDS.817, Ochrobactrum_A_rhizosphaerae_MAG_01__testmultiplegenomes.RAST.CDS.1979, Ochrobactrum_A_rhizosphaerae_MAG_01__testmultiplegenomes.RAST.CDS.1882, Ochrobactrum_A_rhizosphaerae_MAG_01__testmultiplegenomes.RAST.CDS.3973, Ochrobactrum_A_rhizosphaerae_MAG_01__testmultiplegenomes.RAST.CDS.2769, Ochrobactrum_A_rhizosphaerae_MAG_01__testmultiplegenomes.RAST.CDS.3301, Ochrobactrum_A_rhizosphaerae_MAG_01__testmultiplegenomes.RAST.CDS.1408